Metabolic pathways - Mycobacterium tuberculosis variant bovis AF2122/97 (part 5 of 8)
KEGG pathway mbo01100
Organism: Mycobacterium tuberculosis variant bovis AF2122/97 (Prokaryotes > Bacteria > Actinomycetota > Mycobacterium)
Derived from the reference map by orthology, which does not show that the pathway is active here.

## Thiamine biosynthesis, prokaryotes, AIR (+ DXP/glycine) => TMP/TPP (module M00895, partly present)
6. New starting compound: Aminoimidazole ribotide <=> 4-Amino-2-methyl-5-(phosphooxymethyl)pyrimidine. Aminoimidazole ribotide + S-Adenosyl-L-methionine <=> 4-Amino-2-methyl-5-(phosphooxymethyl)pyrimidine + 5'-Deoxyadenosine + L-Methionine + Formate + CO (R03472, EC 4.1.99.17). Catalysed by phosphomethylpyrimidine synthase: thiC (BQ2027_MB0431C).
7. 4-Amino-2-methyl-5-(phosphooxymethyl)pyrimidine <=> 4-Amino-5-hydroxymethyl-2-methylpyrimidine diphosphate. ATP + 4-Amino-2-methyl-5-(phosphooxymethyl)pyrimidine <=> ADP + 4-Amino-5-hydroxymethyl-2-methylpyrimidine diphosphate (R04509, EC 2.7.4.7). Catalysed by hydroxymethylpyrimidine/phosphomethylpyrimidine kinase: thiD (BQ2027_MB0430C).
8. 4-Amino-5-hydroxymethyl-2-methylpyrimidine diphosphate + 2-(2-Carboxy-4-methylthiazol-5-yl)ethyl phosphate <=> Thiamin monophosphate. 4-Amino-5-hydroxymethyl-2-methylpyrimidine diphosphate + 2-(2-Carboxy-4-methylthiazol-5-yl)ethyl phosphate <=> Thiamin monophosphate + Diphosphate + CO2 (R10712, EC 2.5.1.3). Catalysed by thiamine-phosphate pyrophosphorylase: thiE (BQ2027_MB0422C).
9. Thiamin monophosphate <=> Thiamin diphosphate. ATP + Thiamin monophosphate <=> ADP + Thiamin diphosphate (R00617, EC 2.7.4.16). Catalysed by thiamine-monophosphate kinase: thiL (BQ2027_MB3001C).

## Trehalose biosynthesis, D-glucose-1P => trehalose (module M00565, partly present)
1. D-Glucose 1-phosphate <=> ADP-glucose. Reaction R00948 (glgC), as in step 3 of module M00854.
2. ADP-glucose <=> Amylose. Reaction R02421. No gene is listed for this step.
3. Amylose <=> Starch. Reaction R02110 (glgB, BQ2027_MB3057), as in step 5 of module M00854.
4. Starch <=> Maltodextrin. Starch + n H2O <=> (n+1) Maltodextrin (R11261, EC 3.2.1.68). Catalysed by isoamylase: treX (BQ2027_MB1591C).
5. Maltodextrin <=> 1-alpha-D-[(1->4)-alpha-D-Glucosyl](n-1)-alpha-D-glucopyranoside. Reaction R01824. No gene is listed for this step.
6. 1-alpha-D-[(1->4)-alpha-D-Glucosyl](n-1)-alpha-D-glucopyranoside <=> alpha,alpha-Trehalose. 1-alpha-D-[(1->4)-alpha-D-Glucosyl](n-1)-alpha-D-glucopyranoside + H2O <=> alpha,alpha-Trehalose + Maltodextrin (R11256, EC 3.2.1.141). Catalysed by maltooligosyltrehalose trehalohydrolase: treZ (BQ2027_MB1588C).

## Molybdenum cofactor biosynthesis, GTP => molybdenum cofactor (module M00880, partly present)
1. GTP <=> (8S)-3',8-Cyclo-7,8-dihydroguanosine 5'-triphosphate. GTP + S-Adenosyl-L-methionine + Reduced acceptor <=> (8S)-3',8-Cyclo-7,8-dihydroguanosine 5'-triphosphate + 5'-Deoxyadenosine + L-Methionine + Acceptor (R09394, EC 4.1.99.22). Catalysed by GTP 3',8-cyclase: moaA2 (BQ2027_MB0893C), moaA1 (BQ2027_MB3136), moaA3 (BQ2027_MB3355C).
2. (8S)-3',8-Cyclo-7,8-dihydroguanosine 5'-triphosphate <=> Precursor Z. (8S)-3',8-Cyclo-7,8-dihydroguanosine 5'-triphosphate + H2O <=> Precursor Z + Diphosphate (R11372, EC 4.6.1.17). Catalysed by cyclic pyranopterin monophosphate synthase: moaC2 (BQ2027_MB0888), moaC1 (BQ2027_MB3138), moaC3 (BQ2027_MB3353C).
3. Precursor Z <=> Molybdopterin. Precursor Z + 2 Thiocarboxy-[sulfur-carrier protein] <=> Molybdopterin + 2 Sulfur-carrier protein (R09395, EC 2.8.1.12). Catalysed by molybdopterin synthase catalytic subunit: moaE2 (BQ2027_MB0890); MoaE-MoaD fusion protein: moaX (BQ2027_MB3352C).
4. Molybdopterin <=> Adenylated molybdopterin. Reaction R09726. No gene is listed for this step.
5. Adenylated molybdopterin <=> Molybdoenzyme molybdenum cofactor. Adenylated molybdopterin + Molybdate <=> Molybdoenzyme molybdenum cofactor + AMP + H2O (R09735, EC 2.10.1.1). Catalysed by molybdopterin molybdotransferase: moeA2 (BQ2027_MB0446C), moeA1 (BQ2027_MB1021).

## Phenylalanine biosynthesis, chorismate => phenylpyruvate => phenylalanine (module M00024, partly present)
1. Chorismate <=> Prephenate (R01715, EC 5.4.99.5). Catalysed by chorismate mutase: BQ2027_MB0973C, BQ2027_MB1917C.
2. Prephenate <=> Phenylpyruvate. Prephenate <=> Phenylpyruvate + H2O + CO2 (R01373, EC 4.2.1.51). Catalysed by prephenate dehydratase: pheA (BQ2027_MB3868C).
3. Phenylpyruvate <=> L-Phenylalanine. L-Phenylalanine + 2-Oxoglutarate <=> Phenylpyruvate + L-Glutamate (R00694, EC 2.6.1.9). Catalysed by histidinol-phosphate aminotransferase: hisC1, cobC, hisC2.

## Tyrosine biosynthesis, chorismate => HPP => tyrosine (module M00025, partly present)
1. Chorismate <=> Prephenate. Reaction R01715 (BQ2027_MB0973C, BQ2027_MB1917C), as in step 1 of module M00024.
2. Prephenate <=> 3-(4-Hydroxyphenyl)pyruvate. Prephenate + NAD+ <=> 3-(4-Hydroxyphenyl)pyruvate + CO2 + NADH + H+ (R01728, EC 1.3.1.12). Catalysed by prephenate dehydrogenase: tyrA (BQ2027_MB3780).
3. 3-(4-Hydroxyphenyl)pyruvate <=> L-Tyrosine. L-Tyrosine + 2-Oxoglutarate <=> 3-(4-Hydroxyphenyl)pyruvate + L-Glutamate (R00734, EC 2.6.1.9). Catalysed by histidinol-phosphate aminotransferase: hisC1, cobC, hisC2.

## Methionine degradation (module M00035, partly present)
1. L-Methionine <=> S-Adenosyl-L-methionine. Orthophosphate + Diphosphate + S-Adenosyl-L-methionine <=> ATP + L-Methionine + H2O (R00177, EC 2.5.1.6). Catalysed by S-adenosylmethionine synthetase: metK (BQ2027_MB1427).
2. S-Adenosyl-L-methionine <=> S-Adenosyl-L-homocysteine. Reaction R04858. No gene is listed for this step.
3. S-Adenosyl-L-homocysteine <=> L-Homocysteine. S-Adenosyl-L-homocysteine + H2O <=> Adenosine + L-Homocysteine (R00192, EC 3.13.2.1). Catalysed by adenosylhomocysteinase: sahH (BQ2027_MB3276C).
4. L-Serine + L-Homocysteine <=> L-Cystathionine. L-Serine + L-Homocysteine <=> L-Cystathionine + H2O (R01290, EC 4.2.1.22). Catalysed by cystathionine beta-synthase: cbs (BQ2027_MB1106).

## C1-unit interconversion, prokaryotes (module M00140, partly present)
1. Tetrahydrofolate <=> 5,10-Methylenetetrahydrofolate. 5,10-Methylenetetrahydrofolate + Glycine + H2O <=> Tetrahydrofolate + L-Serine (R00945, EC 2.1.2.1). Catalysed by glycine hydroxymethyltransferase: glyA2 (BQ2027_MB0071C), glyA1 (BQ2027_MB1123).
2. 5,10-Methylenetetrahydrofolate <=> 5,10-Methenyltetrahydrofolate. 5,10-Methylenetetrahydrofolate + NADP+ <=> 5,10-Methenyltetrahydrofolate + NADPH (R01220, EC 1.5.1.5). Catalysed by methylenetetrahydrofolate dehydrogenase (NADP+) / methenyltetrahydrofolate cyclohydrolase: folD (BQ2027_MB3391C).
3. 5,10-Methenyltetrahydrofolate <=> 10-Formyltetrahydrofolate. 5,10-Methenyltetrahydrofolate + H2O <=> 10-Formyltetrahydrofolate + H+ (R01655, EC 3.5.4.9). Catalysed by methylenetetrahydrofolate dehydrogenase (NADP+) / methenyltetrahydrofolate cyclohydrolase: folD.
4. 10-Formyltetrahydrofolate <=> Tetrahydrofolate. Reaction R00943. No gene is listed for this step.

## Isoleucine biosynthesis, pyruvate => 2-oxobutanoate (module M00535, partly present)
1. Pyruvate <=> (R)-2-Methylmalate. Reaction R07399. No gene is listed for this step.
2. (R)-2-Methylmalate <=> 2-Methylmaleate. (R)-2-Methylmalate <=> 2-Methylmaleate + H2O (R03896, EC 4.2.1.35). Catalysed by 3-isopropylmalate/(R)-2-methylmalate dehydratase large subunit: leuC; 3-isopropylmalate/(R)-2-methylmalate dehydratase small subunit: leuD.
3. 2-Methylmaleate <=> D-erythro-3-Methylmalate. 2-Methylmaleate + H2O <=> D-erythro-3-Methylmalate (R03898, EC 4.2.1.35). Catalysed by 3-isopropylmalate/(R)-2-methylmalate dehydratase large subunit: leuC; 3-isopropylmalate/(R)-2-methylmalate dehydratase small subunit: leuD.
4. D-erythro-3-Methylmalate <=> 2-Oxobutanoate. 2-Oxobutanoate + CO2 + NADH + H+ <=> D-erythro-3-Methylmalate + NAD+ (R00994, EC 1.1.1.85). Catalysed by 3-isopropylmalate dehydrogenase: leuB.

## Thiamine salvage pathway, HMP/HET => TMP (module M00899, partly present)
1. 5-(2-Hydroxyethyl)-4-methylthiazole <=> 4-Methyl-5-(2-phosphooxyethyl)thiazole. Reaction R04448. No gene is listed for this step.
2. New starting compound: 4-Amino-5-hydroxymethyl-2-methylpyrimidine <=> 4-Amino-2-methyl-5-(phosphooxymethyl)pyrimidine. ATP + 4-Amino-5-hydroxymethyl-2-methylpyrimidine <=> ADP + 4-Amino-2-methyl-5-(phosphooxymethyl)pyrimidine (R03471, EC 2.7.1.49). Catalysed by hydroxymethylpyrimidine/phosphomethylpyrimidine kinase: thiD.
3. 4-Amino-2-methyl-5-(phosphooxymethyl)pyrimidine <=> 4-Amino-5-hydroxymethyl-2-methylpyrimidine diphosphate. Reaction R04509 (thiD), as in step 7 of module M00895.
4. 4-Amino-5-hydroxymethyl-2-methylpyrimidine diphosphate + 4-Methyl-5-(2-phosphooxyethyl)thiazole <=> Thiamin monophosphate. 4-Amino-5-hydroxymethyl-2-methylpyrimidine diphosphate + 4-Methyl-5-(2-phosphooxyethyl)thiazole <=> Diphosphate + Thiamin monophosphate (R03223, EC 2.5.1.3). Catalysed by thiamine-phosphate pyrophosphorylase: thiE.

## GDP-DDmanHep biosynthesis, sedoheptulose-7P => GDP-DDmanHep (module M01028, partly present)
1. Sedoheptulose 7-phosphate <=> D-glycero-alpha-D-manno-Heptose 7-phosphate (R09769, EC 5.3.1.28). Catalysed by D-sedoheptulose 7-phosphate isomerase: gmhA (BQ2027_MB0117).
2. D-glycero-alpha-D-manno-Heptose 7-phosphate <=> D-glycero-alpha-D-manno-Heptose 1,7-bisphosphate. D-glycero-alpha-D-manno-Heptose 7-phosphate + ATP <=> D-glycero-alpha-D-manno-Heptose 1,7-bisphosphate + ADP (R09770, EC 2.7.1.168). Catalysed by D-glycero-alpha-D-manno-heptose-7-phosphate kinase: hdda (BQ2027_MB0119).
3. D-glycero-alpha-D-manno-Heptose 1,7-bisphosphate <=> D-glycero-alpha-D-manno-Heptose 1-phosphate. D-glycero-alpha-D-manno-Heptose 1,7-bisphosphate + H2O <=> D-glycero-alpha-D-manno-Heptose 1-phosphate + Orthophosphate (R09771, EC 3.1.3.83). Catalysed by D-glycero-D-manno-heptose 1,7-bisphosphate phosphatase: gmhb (BQ2027_MB0118).
4. D-glycero-alpha-D-manno-Heptose 1-phosphate <=> GDP-D-glycero-alpha-D-manno-heptose. Reaction R09772. No gene is listed for this step.

## GABA biosynthesis, eukaryotes, putrescine => GABA (module M00135, partly present)
1. Putrescine <=> N-Acetylputrescine. Reaction R01156. No gene is listed for this step.
2. N-Acetylputrescine <=> N4-Acetylaminobutanal. N-Acetylputrescine + H2O + Oxygen <=> N4-Acetylaminobutanal + Ammonia + Hydrogen peroxide (R04025, EC 1.4.3.4). Catalysed by monoamine oxidase: aofH (BQ2027_MB3195).
3. N4-Acetylaminobutanal <=> 4-Acetamidobutanoate. N4-Acetylaminobutanal + NAD+ + H2O <=> 4-Acetamidobutanoate + NADH + H+ (R05050, EC 1.2.1.3). Catalysed by aldehyde dehydrogenase (NAD+): BQ2027_MB0152, BQ2027_MB0228C, aldA (BQ2027_MB0791).
4. 4-Acetamidobutanoate <=> 4-Aminobutanoate. Reaction R01987. No gene is listed for this step.

## Glycogen degradation, glycogen => glucose-6P (module M00855, partly present)
1. Starch <=> D-Glucose 1-phosphate. Starch + Orthophosphate <=> Amylose + D-Glucose 1-phosphate (R02111, EC 2.4.1.1). Catalysed by glycogen phosphorylase: glgP (BQ2027_MB1363); 4-alpha-glucanotransferase: malQ (BQ2027_MB1810C).
2. D-Glucose 1-phosphate <=> D-Glucose 6-phosphate (R08639, EC 5.4.2.2). Catalysed by phosphoglucomutase: pgmA.

## GDP-D-Rha biosynthesis, GDP-Man => GDP-D-Rha (module M01018, partly present)
1. GDP-mannose <=> GDP-4-dehydro-6-deoxy-D-mannose. Reaction R00888. No gene is listed for this step.
2. GDP-4-dehydro-6-deoxy-D-mannose <=> GDP-6-deoxy-D-mannose. GDP-6-deoxy-D-mannose + NAD+ <=> GDP-4-dehydro-6-deoxy-D-mannose + NADH + H+ (R03397, EC 1.1.1.281). Catalysed by GDP-4-dehydro-6-deoxy-D-mannose reductase: gca (BQ2027_MB0116). Alternatively: GDP-6-deoxy-D-mannose + NADP+ <=> GDP-4-dehydro-6-deoxy-D-mannose + NADPH + H+ (R03399, EC 1.1.1.281). Catalysed by GDP-4-dehydro-6-deoxy-D-mannose reductase: gca.

## Further reactions
  Obtusifoliol <=> 4alpha-Methyl-5alpha-ergosta-8,14,24(28)-trien-3beta-ol. Obtusifoliol + 3 [Reduced NADPH---hemoprotein reductase] + 3 Oxygen <=> 4alpha-Methyl-5alpha-ergosta-8,14,24(28)-trien-3beta-ol + Formate + 3 [Oxidized NADPH---hemoprotein reductase] + 4 H2O (R05731, EC 1.14.14.154). Catalysed by sterol 14alpha-demethylase: cyp51 (BQ2027_MB0787C).
  3-Hydroxypropionyl-CoA <=> Propenoyl-CoA. 3-Hydroxypropionyl-CoA <=> Propenoyl-CoA + H2O (R03045, EC 4.2.1.17). Catalysed by enoyl-CoA hydratase: echA8, echA12, echA13, echA14, echA17, echA4, echA5, echA6, echA15, echA16, echA18, echA19, echA20, echA21; 3-hydroxyacyl-CoA dehydrogenase / enoyl-CoA hydratase / 3-hydroxybutyryl-CoA epimerase: fadB.
  Lanosterol <=> 4,4-Dimethyl-5alpha-cholesta-8,14,24-trien-3beta-ol. Lanosterol + 3 [Reduced NADPH---hemoprotein reductase] + 3 Oxygen <=> 4,4-Dimethyl-5alpha-cholesta-8,14,24-trien-3beta-ol + Formate + 3 [Oxidized NADPH---hemoprotein reductase] + 4 H2O (R05640, EC 1.14.14.154). Catalysed by sterol 14alpha-demethylase: cyp51.
  2-Hydroxy-2,4-pentadienoate <=> 4-Hydroxy-2-oxopentanoate. 2-Hydroxy-2,4-pentadienoate + H2O <=> 4-Hydroxy-2-oxopentanoate (R02601, EC 4.2.1.80). Catalysed by 2-keto-4-pentenoate hydratase: hsae (BQ2027_MB3566C).
  4-Hydroxy-2-oxopentanoate <=> Pyruvate + Acetaldehyde. Acetaldehyde + Pyruvate <=> 4-Hydroxy-2-oxopentanoate (R00750, EC 4.1.3.39). Catalysed by 4-hydroxy 2-oxovalerate aldolase: mhpE (BQ2027_MB3498C), hsaf (BQ2027_MB3564C).
  Acetaldehyde <=> Acetyl-CoA. Acetaldehyde + CoA + NAD+ <=> Acetyl-CoA + NADH + H+ (R00228, EC 1.2.1.10). Catalysed by acetaldehyde dehydrogenase: hsag (BQ2027_MB3565C).
  3-Oxo-OPC8-CoA <=> OPC6-CoA. OPC6-CoA + Acetyl-CoA <=> CoA + 3-Oxo-OPC8-CoA (R07891, EC 2.3.1.16). Catalysed by acetyl-CoA acyltransferase: fadA5, fadA6, ltp1.
  3-Oxo-OPC6-CoA <=> OPC4-CoA. OPC4-CoA + Acetyl-CoA <=> CoA + 3-Oxo-OPC6-CoA (R07895, EC 2.3.1.16). Catalysed by acetyl-CoA acyltransferase: fadA5, fadA6, ltp1.
  3-Oxo-OPC4-CoA <=> (+)-7-Isojasmonic acid CoA. (+)-7-Isojasmonic acid CoA + Acetyl-CoA <=> CoA + 3-Oxo-OPC4-CoA (R07899, EC 2.3.1.16). Catalysed by acetyl-CoA acyltransferase: fadA5, fadA6, ltp1.
  (2S)-Ethylmalonyl-CoA <=> (2R)-Ethylmalonyl-CoA (R09979, EC 5.1.99.1). Catalysed by methylmalonyl-CoA/ethylmalonyl-CoA epimerase: BQ2027_MB1357C.
  2-Oxoglutarate <=> L-Glutamate. L-Glutamate + NADP+ + H2O <=> 2-Oxoglutarate + Ammonia + NADPH + H+ (R00248, EC 1.4.1.13). Catalysed by glutamate synthase (NADPH) large chain: gltB (BQ2027_MB3889C); glutamate synthase (NADPH) small chain: gltD (BQ2027_MB3888C).
  D-Erythrose 4-phosphate + Glycerone phosphate <=> Sedoheptulose 1,7-bisphosphate. Sedoheptulose 1,7-bisphosphate <=> Glycerone phosphate + D-Erythrose 4-phosphate (R01829, EC 4.1.2.13). Catalysed by fructose-bisphosphate aldolase, class II: fba.
  S-Adenosylmethioninamine <=> 5'-Methylthioadenosine. S-Adenosylmethioninamine + Putrescine <=> 5'-Methylthioadenosine + Spermidine (R01920, EC 2.5.1.16). Catalysed by spermidine synthase: speE (BQ2027_MB2632).
  5'-Methylthioadenosine <=> 5-Methylthio-D-ribose. 5'-Methylthioadenosine + H2O <=> Adenine + 5-Methylthio-D-ribose (R01401, EC 3.2.2.9). Catalysed by adenosylhomocysteine nucleosidase: mtn (BQ2027_MB0094).
  5'-Methylthioadenosine <=> S-Methyl-5-thio-D-ribose 1-phosphate. 5'-Methylthioadenosine + Orthophosphate <=> Adenine + S-Methyl-5-thio-D-ribose 1-phosphate (R01402, EC 2.4.2.28). Catalysed by 5'-methylthioadenosine phosphorylase: pnp (BQ2027_MB0549); purine-nucleoside/S-methyl-5'-thioadenosine phosphorylase / adenosine deaminase: yfiH (BQ2027_MB2173C).
  Cobalt-sirohydrochlorin <=> Cobalt-factor III. Cobalt-sirohydrochlorin + S-Adenosyl-L-methionine <=> Cobalt-factor III + S-Adenosyl-L-homocysteine (R05808, EC 2.1.1.151). Catalysed by precorrin-2 C20-methyltransferase / precorrin-3B C17-methyltransferase: cobI.
  Cobalt-precorrin 4 <=> Cobalt-precorrin 5A. Cobalt-precorrin 4 + S-Adenosyl-L-methionine <=> Cobalt-precorrin 5A + S-Adenosyl-L-homocysteine (R05810, EC 2.1.1.271). Catalysed by precorrin-4/cobalt-precorrin-4 C11-methyltransferase: cobM.
  Cobalt-precorrin 6 <=> Cobalt-dihydro-precorrin 6. Cobalt-precorrin 6 + NADH + H+ <=> Cobalt-dihydro-precorrin 6 + NAD+ (R05812, EC 1.3.1.106). Catalysed by precorrin-6A/cobalt-precorrin-6A reductase: cobK.
  Cobalt-dihydro-precorrin 6 <=> Cobalt-precorrin 7. Cobalt-dihydro-precorrin 6 + S-Adenosyl-L-methionine <=> Cobalt-precorrin 7 + S-Adenosyl-L-homocysteine + CO2 (R07774, EC 2.1.1.196). Catalysed by precorrin-6B C5,15-methyltransferase / cobalt-precorrin-6B C5,C15-methyltransferase: cobLb.
  Cobalt-precorrin 7 <=> Cobalt-precorrin 8. Cobalt-precorrin 7 + S-Adenosyl-L-methionine <=> Cobalt-precorrin 8 + S-Adenosyl-L-homocysteine (R07775, EC 2.1.1.289). Catalysed by precorrin-6B C5,15-methyltransferase / cobalt-precorrin-6B C5,C15-methyltransferase: cobLb.
  Cobalt-precorrin 8 <=> Cobyrinate (R05814, EC 5.4.99.60). Catalysed by precorrin-8X/cobalt-precorrin-8 methylmutase: cobH.
  Cobyrinate <=> Cob(II)yrinate a,c diamide. Cobyrinate + 2 L-Glutamine + 2 ATP + 2 H2O <=> Cob(II)yrinate a,c diamide + 2 L-Glutamate + 2 ADP + 2 Orthophosphate (R05815, EC 6.3.5.11). Catalysed by cobyrinic acid a,c-diamide synthase: cobB.
  Geranylgeranyl diphosphate <=> Prephytoene diphosphate. 2 Geranylgeranyl diphosphate <=> Diphosphate + Prephytoene diphosphate (R02065, EC 2.5.1.32). Catalysed by 15-cis-phytoene synthase: phyA (BQ2027_MB3430C).
  Prephytoene diphosphate <=> 15-cis-Phytoene. Prephytoene diphosphate <=> Diphosphate + 15-cis-Phytoene (R04218, EC 2.5.1.32). Catalysed by 15-cis-phytoene synthase: phyA.
  Dolichyl phosphate D-mannose + [Protein]-L-serine <=> (Man)1 (Ser/Thr)1. Dolichyl phosphate D-mannose + [Protein]-L-serine <=> Dolichyl phosphate + G13027 (R07620, EC 2.4.1.109). Catalysed by dolichyl-phosphate-mannose-protein mannosyltransferase: BQ2027_MB1029C.
  5-Aminopentanoate <=> 5-Oxopentanoate. 5-Aminopentanoate + 2-Oxoglutarate <=> 5-Oxopentanoate + L-Glutamate (R02274, EC 2.6.1.48). Catalysed by 4-aminobutyrate aminotransferase / (S)-3-amino-2-methylpropionate transaminase / 5-aminovalerate transaminase: gabT.
  5-Oxopentanoate <=> Glutarate. 5-Oxopentanoate + NAD+ + H2O <=> Glutarate + NADH + H+ (R02401, EC 1.2.1.20). Catalysed by succinate-semialdehyde dehydrogenase / glutarate-semialdehyde dehydrogenase: gabD1, gabD2.
  Glutaryl-CoA <=> Crotonoyl-CoA. Glutaryl-CoA + Electron-transferring flavoprotein <=> Crotonoyl-CoA + Reduced electron-transferring flavoprotein + CO2 (R02488, EC 1.3.8.6). Catalysed by glutaryl-CoA dehydrogenase: fadE7 (BQ2027_MB0406C).
  L-2-Aminoadipate 6-semialdehyde <=> L-2-Aminoadipate (R13037). Catalysed by L-aminoadipate-semialdehyde dehydrogenase: pcd (BQ2027_MB3321).
  D-Glycerate <=> 2-Phospho-D-glycerate. D-Glycerate + ATP <=> 2-Phospho-D-glycerate + ADP (R08572, EC 2.7.1.165). Catalysed by glycerate 2-kinase: BQ2027_MB2228C.
  Glycolate + Oxygen <=> Glyoxylate + Hydrogen peroxide (R00475, EC 1.1.3.15). Catalysed by glycolate dehydrogenase FAD-linked subunit: BQ2027_MB2301.
  Malonyl-[acp] methyl ester <=> 3-Ketoglutaryl-[acp] methyl ester. Malonyl-[acp] methyl ester + Malonyl-[acyl-carrier protein] <=> 3-Ketoglutaryl-[acp] methyl ester + CO2 + Acyl-carrier protein (R10115, EC 2.3.1.179). Catalysed by 3-oxoacyl-[acyl-carrier-protein] synthase II: pks6a.
  3-Ketoglutaryl-[acp] methyl ester <=> 3-Hydroxyglutaryl-[acp] methyl ester. 3-Ketoglutaryl-[acp] methyl ester + NADPH + H+ <=> 3-Hydroxyglutaryl-[acp] methyl ester + NADP+ (R10116, EC 1.1.1.100). Catalysed by 3-oxoacyl-[acyl-carrier protein] reductase: fabG4, fabG2, BQ2027_MB3589C.
  Glutaryl-[acp] methyl ester <=> 3-Ketopimeloyl-[acp] methyl ester. Glutaryl-[acp] methyl ester + Malonyl-[acyl-carrier protein] <=> 3-Ketopimeloyl-[acp] methyl ester + CO2 + Acyl-carrier protein (R10119, EC 2.3.1.179). Catalysed by 3-oxoacyl-[acyl-carrier-protein] synthase II: pks6a.
  3-Ketopimeloyl-[acp] methyl ester <=> 3-Hydroxypimeloyl-[acp] methyl ester. 3-Ketopimeloyl-[acp] methyl ester + NADPH + H+ <=> 3-Hydroxypimeloyl-[acp] methyl ester + NADP+ (R10120, EC 1.1.1.100). Catalysed by 3-oxoacyl-[acyl-carrier protein] reductase: fabG4, fabG2, BQ2027_MB3589C.
  Guanosine <=> alpha-D-Ribose 1-phosphate. Guanosine + Orthophosphate <=> Guanine + alpha-D-Ribose 1-phosphate (R02147, EC 2.4.2.1). Catalysed by purine-nucleoside phosphorylase: deoD (BQ2027_MB3335); purine-nucleoside/S-methyl-5'-thioadenosine phosphorylase / adenosine deaminase: yfiH.
  D-Ribulose 1-phosphate <=> Glycerone phosphate. D-Ribulose 1-phosphate <=> Glycerone phosphate + Glycolaldehyde (R12696, EC 4.1.2.17). Catalysed by L-fuculose-phosphate aldolase: fucA (BQ2027_MB0748C).
  Chorismate <=> 4-Hydroxybenzoate. 4-Hydroxybenzoate + Pyruvate <=> Chorismate (R01302, EC 4.1.3.40). Catalysed by chorismate lyase: BQ2027_MB2973C.
  2-Methoxy-6-all-trans-polyprenyl-1,4-benzoquinol <=> 5-Methoxy-2-methyl-3-(all-trans-polyprenyl)benzene-1,4-diol. S-Adenosyl-L-methionine + 2-Methoxy-6-all-trans-polyprenyl-1,4-benzoquinol <=> S-Adenosyl-L-homocysteine + 5-Methoxy-2-methyl-3-(all-trans-polyprenyl)benzene-1,4-diol (R09737, EC 2.1.1.201). Catalysed by demethylmenaquinone methyltransferase / 2-methoxy-6-polyprenyl-1,4-benzoquinol methylase: menH.
  UDP-glucose <=> UDP-glucuronate. UDP-glucose + H2O + 2 NAD+ <=> UDP-glucuronate + 2 NADH + 2 H+ (R00286, EC 1.1.1.22). Catalysed by UDPglucose 6-dehydrogenase: udgA (BQ2027_MB0330).
  D-Xylulose <=> D-Xylulose 5-phosphate. ATP + D-Xylulose <=> ADP + D-Xylulose 5-phosphate (R01639, EC 2.7.1.17). Catalysed by xylulokinase: xylB (BQ2027_MB0750).
  trans-Cinnamate <=> cis-3-(3-Carboxyethenyl)-3,5-cyclohexadiene-1,2-diol. trans-Cinnamate + Oxygen + NADH + H+ <=> cis-3-(3-Carboxyethenyl)-3,5-cyclohexadiene-1,2-diol + NAD+ (R06783, EC 1.14.12.19). Catalysed by 3-phenylpropionate/trans-cinnamate dioxygenase ferredoxin reductase component: BQ2027_MB1900C.
  5-Carboxy-2-pentenoyl-CoA <=> (3S)-3-Hydroxyadipyl-CoA. 5-Carboxy-2-pentenoyl-CoA + H2O <=> (3S)-3-Hydroxyadipyl-CoA (R06942, EC 4.2.1.17). Catalysed by enoyl-CoA hydratase: echA8, echA12, echA13, echA14, echA17, echA4, echA5, echA6, echA15, echA16, echA18, echA19, echA20, echA21; 3-hydroxyacyl-CoA dehydrogenase / enoyl-CoA hydratase / 3-hydroxybutyryl-CoA epimerase: fadB.
  (3S)-3-Hydroxyadipyl-CoA <=> 3-Oxoadipyl-CoA. (3S)-3-Hydroxyadipyl-CoA + NAD+ <=> 3-Oxoadipyl-CoA + NADH + H+ (R06941, EC 1.1.1.157, 1.1.1.35). Catalysed by 3-hydroxybutyryl-CoA dehydrogenase: fadB2 (BQ2027_MB0477), fadB3a (BQ2027_MB1742), fadB2 (Mb0477), fadB3a (Mb1742), fadB3b (Mb1743); 3-hydroxyacyl-CoA dehydrogenase / enoyl-CoA hydratase / 3-hydroxybutyryl-CoA epimerase: fadB.
  3-Oxoadipyl-CoA <=> Succinyl-CoA. Succinyl-CoA + Acetyl-CoA <=> CoA + 3-Oxoadipyl-CoA (R00829, EC 2.3.1.16). Catalysed by acetyl-CoA acyltransferase: fadA5, fadA6, ltp1.
  Pyruvate <=> L-Alanine. L-Alanine + 2-Oxoglutarate <=> Pyruvate + L-Glutamate (R00258, EC 2.6.1.2). Catalysed by alanine-synthesizing transaminase: aspC (BQ2027_MB0344C).
  Anthraniloyl-CoA <=> 2-Methylquinolin-4-ol. Anthraniloyl-CoA + 2 Malonyl-CoA <=> 2-Methylquinolin-4-ol + 3 CO2 + 3 CoA (R12049, EC 2.3.1.-). Catalysed by acyl carrier protein: mbtl (BQ2027_MB1379), acpM (BQ2027_MB2268).
  Indoleglycerol phosphate <=> Indole. Indoleglycerol phosphate <=> Indole + D-Glyceraldehyde 3-phosphate (R02340, EC 4.2.1.20). Catalysed by tryptophan synthase alpha chain: trpA; tryptophan synthase beta chain: trpB.
  Acetate <=> Acetyl-CoA. ATP + Acetate + CoA <=> AMP + Diphosphate + Acetyl-CoA (R00235, EC 6.2.1.1). Catalysed by acetyl-CoA synthetase: acs (BQ2027_MB3691).
  2-Oxo-3-hydroxy-4-phosphobutanoate <=> O-Phospho-4-hydroxy-L-threonine. O-Phospho-4-hydroxy-L-threonine + 2-Oxoglutarate <=> 2-Oxo-3-hydroxy-4-phosphobutanoate + L-Glutamate (R05085, EC 2.6.1.52). Catalysed by phosphoserine aminotransferase: serC.
  Pyridoxine phosphate <=> Pyridoxal phosphate. Pyridoxine phosphate + Oxygen <=> Hydrogen peroxide + Pyridoxal phosphate (R00278, EC 1.4.3.5). Catalysed by pyridoxamine 5'-phosphate oxidase: pdxH (BQ2027_MB2639).
  L-4-Hydroxyphenylglycine + L-Arginine + L-Serine <=> Nocardicin G. 5 ATP + 3 L-4-Hydroxyphenylglycine + L-Arginine + L-Serine + H2O <=> 5 AMP + 5 Diphosphate + Nocardicin G + L-4-Hydroxyphenylglycyl-L-arginine (R10880). Catalysed by MbtH protein: mbtH (BQ2027_MB2398C).
  Adenosine <=> Inosine. Adenosine + H2O <=> Inosine + Ammonia (R01560, EC 3.5.4.4). Catalysed by adenosine deaminase: add (BQ2027_MB3342C); purine-nucleoside/S-methyl-5'-thioadenosine phosphorylase / adenosine deaminase: yfiH.
  Inosine <=> Hypoxanthine. Inosine + Orthophosphate <=> Hypoxanthine + alpha-D-Ribose 1-phosphate (R01863, EC 2.4.2.1). Catalysed by purine-nucleoside phosphorylase: deoD; purine-nucleoside/S-methyl-5'-thioadenosine phosphorylase / adenosine deaminase: yfiH.
  Thiamin monophosphate <=> Thiamine. Thiamin monophosphate + H2O <=> Thiamine + Orthophosphate (R02135, EC 3.1.3.100). Catalysed by ribosome biogenesis GTPase / thiamine phosphate phosphatase: BQ2027_MB3257.
  2-trans,6-trans-Farnesal <=> Farnesoic acid. 2-trans,6-trans-Farnesal + NAD+ + H2O <=> Farnesoic acid + NADH + H+ (R08146, EC 1.2.1.3). Catalysed by aldehyde dehydrogenase (NAD+): BQ2027_MB0152, BQ2027_MB0228C, aldA.
  L-Threonine <=> 2-Oxobutanoate. L-Threonine <=> 2-Oxobutanoate + Ammonia (R00996, EC 4.3.1.19). Catalysed by threonine dehydratase: ilvA (BQ2027_MB1585).
  S-Adenosyl-L-homocysteine <=> S-Ribosyl-L-homocysteine. S-Adenosyl-L-homocysteine + H2O <=> S-Ribosyl-L-homocysteine + Adenine (R00194, EC 3.2.2.9). Catalysed by adenosylhomocysteine nucleosidase: mtn.
  (2R)-3-Sulfolactate <=> 3-Sulfopyruvate. (2R)-3-Sulfolactate + NAD+ <=> 3-Sulfopyruvate + NADH + H+ (R07136, EC 1.1.1.37). Catalysed by malate dehydrogenase: mdh.
  Sedoheptulose 7-phosphate <=> D-glycero-beta-D-manno-Heptose 7-phosphate (R05645, EC 5.3.1.28). Catalysed by D-sedoheptulose 7-phosphate isomerase: gmhA.
  D-glycero-beta-D-manno-Heptose 1,7-bisphosphate <=> D-glycero-beta-D-manno-Heptose 1-phosphate. D-glycero-beta-D-manno-Heptose 1,7-bisphosphate + H2O <=> D-glycero-beta-D-manno-Heptose 1-phosphate + Orthophosphate (R05647, EC 3.1.3.82). Catalysed by D-glycero-D-manno-heptose 1,7-bisphosphate phosphatase: gmhb.
  3-Oxopropanoate <=> Acetyl-CoA. 3-Oxopropanoate + CoA + NAD+ <=> Acetyl-CoA + CO2 + NADH + H+ (R00705, EC 1.2.1.18, 1.2.1.27). Catalysed by malonate-semialdehyde dehydrogenase (acetylating) / methylmalonate-semialdehyde dehydrogenase: mmsA (BQ2027_MB0775C).
  3-Oxopropanoate <=> Acetyl-CoA. 3-Oxopropanoate + CoA + NADP+ <=> Acetyl-CoA + CO2 + NADPH + H+ (R00706, EC 1.2.1.18). Catalysed by malonate-semialdehyde dehydrogenase (acetylating) / methylmalonate-semialdehyde dehydrogenase: mmsA.
  O-Phospho-L-homoserine <=> L-Threonine. O-Phospho-L-homoserine + H2O <=> L-Threonine + Orthophosphate (R01466, EC 4.2.3.1). Catalysed by threonine synthase: thrC (BQ2027_MB1327).
  N-Acylsphingosine <=> Sphingosine. N-Acylsphingosine + H2O <=> Fatty acid + Sphingosine (R01494, EC 3.5.1.23). Catalysed by neutral ceramidase: BQ2027_MB0688C.
  Acetyl-CoA <=> Acetyl-[acyl-carrier protein]. Acetyl-CoA + Acyl-carrier protein <=> CoA + Acetyl-[acyl-carrier protein] (R01624, EC 2.3.1.-). Catalysed by fatty acid synthase, bacteria type: fas.
  L-Serine <=> Pyruvate. L-Serine <=> Pyruvate + Ammonia (R00220, EC 4.3.1.17, 4.3.1.19). Catalysed by L-serine dehydratase: sdaA (BQ2027_MB0070C); threonine dehydratase: ilvA.
  3-Aminopropanal <=> beta-Alanine. 3-Aminopropanal + NAD+ + H2O <=> beta-Alanine + NADH + H+ (R00904, EC 1.2.1.3). Catalysed by aldehyde dehydrogenase (NAD+): BQ2027_MB0152, BQ2027_MB0228C, aldA.
  8-Amino-7-(carboxyamino)nonanoate <=> Dethiobiotin. 8-Amino-7-(carboxyamino)nonanoate + ATP <=> Dethiobiotin + ADP + Orthophosphate (R12934, EC 6.3.3.3). Catalysed by dethiobiotin synthetase: bioD.
  1D-myo-Inositol 3-phosphate <=> myo-Inositol. 1D-myo-Inositol 3-phosphate + H2O <=> myo-Inositol + Orthophosphate (R01187, EC 3.1.3.25). Catalysed by myo-inositol-1(or 4)-monophosphatase: impA (BQ2027_MB1630), suhB (BQ2027_MB2720C).
  sn-Glycerol 3-phosphate <=> 1-Acyl-sn-glycerol 3-phosphate. sn-Glycerol 3-phosphate + Acyl-CoA <=> 1-Acyl-sn-glycerol 3-phosphate + CoA (R00851, EC 2.3.1.15). Catalysed by glycerol-3-phosphate O-acyltransferase: plsB1 (BQ2027_MB1577), plsB2 (BQ2027_MB2507C).
  1-Acyl-sn-glycerol 3-phosphate <=> Phosphatidate. Phosphatidate + CoA <=> 1-Acyl-sn-glycerol 3-phosphate + Acyl-CoA (R02241, EC 2.3.1.51). Catalysed by 1-acyl-sn-glycerol-3-phosphate acyltransferase: BQ2027_MB2204C.
  1,2-Diacyl-sn-glycerol <=> Triacylglycerol. Triacylglycerol + CoA <=> 1,2-Diacyl-sn-glycerol + Acyl-CoA (R02251, EC 2.3.1.20). Catalysed by wax synthase / diacylglycerol O-acyltransferase: BQ2027_MB0227, BQ2027_MB0919, BQ2027_MB1460, BQ2027_MB1791, BQ2027_MB2306, BQ2027_MB2509C, BQ2027_MB3114, tgs4 (BQ2027_MB3115), tgs1 (BQ2027_MB3154C), tgs3 (BQ2027_MB3262C), BQ2027_MB3406, BQ2027_MB3509C, BQ2027_MB3510C, tgs2 (BQ2027_MB3761C), BQ2027_MB3766C; diacylglycerol O-acyltransferase / trehalose O-mycolyltransferase / mycolyltransferase Ag85: fbpC, fbpB, fbpA.
  2,5-Dioxopentanoate <=> 2-Oxoglutarate. 2,5-Dioxopentanoate + NADP+ + H2O <=> 2-Oxoglutarate + NADPH + H+ (R00264, EC 1.2.1.3). Catalysed by aldehyde dehydrogenase (NAD+): BQ2027_MB0152, BQ2027_MB0228C, aldA.
  dTDP-4-oxo-6-deoxy-D-glucose <=> dTDP-4-amino-4,6-dideoxy-D-galactose. dTDP-4-amino-4,6-dideoxy-D-galactose + 2-Oxoglutarate <=> dTDP-4-oxo-6-deoxy-D-glucose + L-Glutamate (R04438, EC 2.6.1.59). Catalysed by dTDP-4-amino-4,6-dideoxygalactose transaminase: BQ2027_MB1542C.
  L-Arogenate <=> L-Phenylalanine. L-Arogenate <=> L-Phenylalanine + H2O + CO2 (R00691, EC 4.2.1.51). Catalysed by prephenate dehydratase: pheA.
  L-Glutamate 5-semialdehyde <=> L-Glutamate. L-Glutamate 5-semialdehyde + NADP+ + H2O <=> L-Glutamate + NADPH + H+ (R13148, EC 1.2.1.88). Catalysed by 1-pyrroline-5-carboxylate dehydrogenase: rocA (BQ2027_MB1219).
  Hexadecanoic acid <=> Palmitoyl-CoA. ATP + Hexadecanoic acid + CoA <=> AMP + Palmitoyl-CoA + Diphosphate (R01280, EC 6.2.1.3). Catalysed by long-chain-fatty-acid---CoA ligase: fadD15 (BQ2027_MB2210); long-chain-fatty-acid---CoA ligase: fadD13 (BQ2027_MB3116).
